A KEGG organism pathway
Organism: Stenotrophomonas sp. 169 (Prokaryotes > Bacteria > other Gammaproteobacteria > Stenotrophomonas)
The steps and any description are KEGG's general ones. This genome's genes are matched to them by orthology.
Only part of this genome's gene assignments is listed here. (part 3 of 3)

[Further reactions]
  sn-Glycerol 3-phosphate <=> Glycerone phosphate. sn-Glycerol 3-phosphate + NADP+ <=> Glycerone phosphate + NADPH + H+ (R00844, EC 1.1.1.94). Catalysed by glycerol-3-phosphate dehydrogenase (NAD(P)+): ICJ04_00700.
  sn-Glycerol 3-phosphate <=> 1-Acyl-sn-glycerol 3-phosphate. sn-Glycerol 3-phosphate + Acyl-CoA <=> 1-Acyl-sn-glycerol 3-phosphate + CoA (R00851, EC 2.3.1.15). Catalysed by glycerol-3-phosphate O-acyltransferase: plsB (ICJ04_00360).
  D-Ribulose 5-phosphate <=> D-Xylulose 5-phosphate (R01529, EC 5.1.3.1). Catalysed by ribulose-phosphate 3-epimerase: ICJ04_16595.
  2-Polyprenyl-6-methoxy-1,4-benzoquinone <=> 2-Polyprenyl-3-methyl-6-methoxy-1,4-benzoquinone. 2-Polyprenyl-6-methoxy-1,4-benzoquinone + S-Adenosyl-L-methionine <=> 2-Polyprenyl-3-methyl-6-methoxy-1,4-benzoquinone + S-Adenosyl-L-homocysteine (R08774). Catalysed by demethylmenaquinone methyltransferase / 2-methoxy-6-polyprenyl-1,4-benzoquinol methylase: ubiE.
  2-Polyprenyl-3-methyl-6-methoxy-1,4-benzoquinone <=> 2-Polyprenyl-3-methyl-5-hydroxy-6-methoxy-1,4-benzoquinone. 2-Polyprenyl-3-methyl-6-methoxy-1,4-benzoquinone + Reduced acceptor + Oxygen <=> 2-Polyprenyl-3-methyl-5-hydroxy-6-methoxy-1,4-benzoquinone + Acceptor + H2O (R08775, EC 1.14.13.-). Catalysed by 3-demethoxyubiquinol 3-hydroxylase: ICJ04_15255; 3-demethoxyubiquinol 3-hydroxylase: coq7.
  D-Fructose 6-phosphate <=> D-Fructose 1,6-bisphosphate. ATP + D-Fructose 6-phosphate <=> ADP + D-Fructose 1,6-bisphosphate (R00756, EC 2.7.1.11). Catalysed by ATP-dependent phosphofructokinase / diphosphate-dependent phosphofructokinase: ICJ04_03975.
  D-Fructose 1,6-bisphosphate <=> Glycerone phosphate + D-Glyceraldehyde 3-phosphate (R01068, EC 4.1.2.13). Catalysed by fructose-bisphosphate aldolase, class I: ICJ04_04390.
  D-Glyceraldehyde 3-phosphate <=> Glycerone phosphate (R01015, EC 5.3.1.1). Catalysed by triosephosphate isomerase (TIM): ICJ04_06695.
  D-Glyceraldehyde 3-phosphate <=> 3-Phospho-D-glyceroyl phosphate. D-Glyceraldehyde 3-phosphate + Orthophosphate + NAD+ <=> 3-Phospho-D-glyceroyl phosphate + NADH + H+ (R01061, EC 1.2.1.12). Catalysed by glyceraldehyde 3-phosphate dehydrogenase (phosphorylating): gap (ICJ04_04355).
  D-Glyceraldehyde 3-phosphate + D-Fructose 6-phosphate <=> D-Erythrose 4-phosphate + D-Xylulose 5-phosphate. D-Fructose 6-phosphate + D-Glyceraldehyde 3-phosphate <=> D-Erythrose 4-phosphate + D-Xylulose 5-phosphate (R01067, EC 2.2.1.1). Catalysed by transketolase: tkt (ICJ04_04305).
  D-Glyceraldehyde 3-phosphate + Sedoheptulose 7-phosphate <=> D-Xylulose 5-phosphate + D-Ribose 5-phosphate. Sedoheptulose 7-phosphate + D-Glyceraldehyde 3-phosphate <=> D-Ribose 5-phosphate + D-Xylulose 5-phosphate (R01641, EC 2.2.1.1). Catalysed by transketolase: tkt.
  D-Ribose 5-phosphate <=> 5-Phospho-alpha-D-ribose 1-diphosphate. ATP + D-Ribose 5-phosphate <=> AMP + 5-Phospho-alpha-D-ribose 1-diphosphate (R01049, EC 2.7.6.1). Catalysed by ribose-phosphate pyrophosphokinase: ICJ04_14965.
  D-Ribose 5-phosphate <=> D-Ribulose 5-phosphate (R01056, EC 5.3.1.6). Catalysed by ribose 5-phosphate isomerase A: rpiA (ICJ04_04070).
  D-Glyceraldehyde 3-phosphate + Sedoheptulose 7-phosphate <=> D-Erythrose 4-phosphate + D-Fructose 6-phosphate. Sedoheptulose 7-phosphate + D-Glyceraldehyde 3-phosphate <=> D-Erythrose 4-phosphate + D-Fructose 6-phosphate (R08575, EC 2.2.1.2). Catalysed by transaldolase: ICJ04_15210.
  D-Fructose 6-phosphate <=> D-Fructose 1,6-bisphosphate. D-Fructose 1,6-bisphosphate + H2O <=> D-Fructose 6-phosphate + Orthophosphate (R00762, EC 3.1.3.11). Catalysed by fructose-1,6-bisphosphatase I: ICJ04_00090.
  D-Fructose 6-phosphate <=> D-Fructose 1,6-bisphosphate. Diphosphate + D-Fructose 6-phosphate <=> Orthophosphate + D-Fructose 1,6-bisphosphate (R00764, EC 2.7.1.90). Catalysed by ATP-dependent phosphofructokinase / diphosphate-dependent phosphofructokinase: ICJ04_03975.
  2-Oxoadipate <=> Glutaryl-CoA. 2-Oxoadipate + CoA + NAD+ <=> Glutaryl-CoA + CO2 + NADH + H+ (R01933, EC 1.2.1.-). Catalysed by dihydrolipoyl dehydrogenase: lpdA; 2-oxoglutarate dehydrogenase E2 component (dihydrolipoamide succinyltransferase): sucB.
  Glutaryl-CoA <=> Crotonoyl-CoA. Glutaryl-CoA + Electron-transferring flavoprotein <=> Crotonoyl-CoA + Reduced electron-transferring flavoprotein + CO2 (R02488, EC 1.3.8.6). Catalysed by glutaryl-CoA dehydrogenase: ICJ04_00930.
  Indole <=> L-Tryptophan. L-Serine + Indole <=> L-Tryptophan + H2O (R00674, EC 4.2.1.20). Catalysed by tryptophan synthase alpha chain: ICJ04_06670; tryptophan synthase beta chain: trpB.
  S-Adenosyl-L-methionine <=> S-Adenosylmethioninamine. S-Adenosyl-L-methionine + H+ <=> S-Adenosylmethioninamine + CO2 (R00178, EC 4.1.1.50). Catalysed by S-adenosylmethionine decarboxylase: speD (ICJ04_16530).
  Shikimate <=> 3-Dehydroshikimate. Shikimate + PQQ <=> 3-Dehydroshikimate + PQQH2 (R02415, EC 1.1.5.8). Catalysed by quinate dehydrogenase (quinone): ICJ04_10905.
  L-Arginine <=> Urea + L-Ornithine. L-Arginine + H2O <=> L-Ornithine + Urea (R00551, EC 3.5.3.1). Catalysed by arginase: rocF (ICJ04_01325).
  L-Arginine <=> Agmatine. L-Arginine <=> Agmatine + CO2 (R00566, EC 4.1.1.19). Catalysed by arginine decarboxylase: speA (ICJ04_16790).
  Prephenate <=> 3-(4-Hydroxyphenyl)pyruvate. Prephenate + NAD+ <=> 3-(4-Hydroxyphenyl)pyruvate + CO2 + NADH + H+ (R01728, EC 1.3.1.12). Catalysed by prephenate dehydrogenase: ICJ04_11080.
  Isocitrate <=> 2-Oxoglutarate. Isocitrate + NAD+ <=> 2-Oxoglutarate + CO2 + NADH + H+ (R00709, EC 1.1.1.41). Catalysed by isocitrate dehydrogenase (NAD+): ICJ04_14520.
  Isocitrate <=> Oxalosuccinate. Isocitrate + NADP+ <=> Oxalosuccinate + NADPH + H+ (R01899, EC 1.1.1.42). Catalysed by isocitrate dehydrogenase: ICJ04_16380.
  Oxalosuccinate <=> 2-Oxoglutarate. Oxalosuccinate <=> 2-Oxoglutarate + CO2 (R00268, EC 1.1.1.42). Catalysed by isocitrate dehydrogenase: ICJ04_16380.
  (S)-Malate <=> Oxaloacetate. (S)-Malate + Quinone <=> Oxaloacetate + Hydroquinone (R00361, EC 1.1.5.4). Catalysed by malate dehydrogenase (quinone): mqo (ICJ04_05135).
  (S)-Malate <=> Fumarate. (S)-Malate <=> Fumarate + H2O (R01082, EC 4.2.1.2). Catalysed by fumarate hydratase, class I: ICJ04_07385; fumarate hydratase, class II: ICJ04_07490.
  D-Glucose 1-phosphate <=> alpha-D-Glucose 6-phosphate (R00959, EC 5.4.2.2). Catalysed by phosphomannomutase / phosphoglucomutase: ICJ04_01550, ICJ04_02530, ICJ04_02565.
  alpha-D-Glucose 6-phosphate <=> beta-D-Glucose 6-phosphate (R02739, EC 5.1.3.15, 5.3.1.9). Catalysed by glucose-6-phosphate 1-epimerase: ICJ04_17980; glucose-6-phosphate isomerase: pgi (ICJ04_11430).
  beta-D-Glucose 6-phosphate <=> D-Glucono-1,5-lactone 6-phosphate. beta-D-Glucose 6-phosphate + NADP+ <=> D-Glucono-1,5-lactone 6-phosphate + NADPH + H+ (R02736, EC 1.1.1.363, 1.1.1.49). Catalysed by glucose-6-phosphate 1-dehydrogenase: zwf (ICJ04_11380).
  D-Glucono-1,5-lactone 6-phosphate <=> 6-Phospho-D-gluconate. D-Glucono-1,5-lactone 6-phosphate + H2O <=> 6-Phospho-D-gluconate (R02035, EC 3.1.1.31). Catalysed by 6-phosphogluconolactonase: pgl (ICJ04_11390).
  6-Phospho-D-gluconate <=> D-Ribulose 5-phosphate. 6-Phospho-D-gluconate + NADP+ <=> D-Ribulose 5-phosphate + CO2 + NADPH + H+ (R01528, EC 1.1.1.44). Catalysed by 6-phosphogluconate dehydrogenase: gnd (ICJ04_03445).
  6-Phospho-D-gluconate <=> D-Ribulose 5-phosphate. 6-Phospho-D-gluconate + NAD+ <=> D-Ribulose 5-phosphate + CO2 + NADH + H+ (R10221, EC 1.1.1.343). Catalysed by 6-phosphogluconate dehydrogenase: gnd.
  beta-D-Glucose 6-phosphate <=> D-Glucono-1,5-lactone 6-phosphate. beta-D-Glucose 6-phosphate + NAD+ <=> D-Glucono-1,5-lactone 6-phosphate + NADH + H+ (R10907, EC 1.1.1.363). Catalysed by glucose-6-phosphate 1-dehydrogenase: zwf.
  alpha-D-Glucose 6-phosphate <=> beta-D-Fructose 6-phosphate (R02740, EC 5.3.1.9). Catalysed by glucose-6-phosphate isomerase: pgi.
  alpha-D-Glucose 6-phosphate <=> D-Fructose 6-phosphate (R13199, EC 5.3.1.9). Catalysed by glucose-6-phosphate isomerase: pgi.
  D-Glucose 1-phosphate <=> D-Glucose 6-phosphate (R08639, EC 5.4.2.2). Catalysed by phosphomannomutase / phosphoglucomutase: ICJ04_01550, ICJ04_02530, ICJ04_02565.
  D-Glucose 6-phosphate <=> D-Glucose. ATP + D-Glucose <=> ADP + D-Glucose 6-phosphate (R00299, EC 2.7.1.2). Catalysed by glucokinase: ICJ04_03510, ICJ04_08715, ICJ04_11385.
  D-Glucose <=> D-Glucono-1,5-lactone. D-Glucose + Ubiquinone <=> D-Glucono-1,5-lactone + Ubiquinol (R06620, EC 1.1.5.2). Catalysed by quinoprotein glucose dehydrogenase: ICJ04_14025.
  D-Glucose 6-phosphate <=> D-Fructose 6-phosphate (R00771, EC 5.3.1.9). Catalysed by glucose-6-phosphate isomerase: pgi.
  1D-myo-Inositol 3-phosphate <=> myo-Inositol. 1D-myo-Inositol 3-phosphate + H2O <=> myo-Inositol + Orthophosphate (R01187, EC 3.1.3.25). Catalysed by myo-inositol-1(or 4)-monophosphatase: ICJ04_07075.
  Starch <=> D-Glucose 1-phosphate. Starch + Orthophosphate <=> Amylose + D-Glucose 1-phosphate (R02111, EC 2.4.1.1). Catalysed by 4-alpha-glucanotransferase: malQ (ICJ04_08895).
  alpha,alpha-Trehalose <=> D-Glucose. alpha,alpha-Trehalose + H2O <=> 2 D-Glucose (R00010, EC 3.2.1.28). Catalysed by alpha,alpha-trehalase: treA (ICJ04_15660).
  L-Homoserine <=> O-Succinyl-L-homoserine. Succinyl-CoA + L-Homoserine <=> CoA + O-Succinyl-L-homoserine (R01777, EC 2.3.1.46). Catalysed by homoserine O-acetyltransferase/O-succinyltransferase: ICJ04_06605, ICJ04_13130.
  O-Succinyl-L-homoserine <=> Succinate + L-Cystathionine. O-Succinyl-L-homoserine + L-Cysteine <=> L-Cystathionine + Succinate (R03260, EC 2.5.1.48). Catalysed by cystathionine gamma-synthase: ICJ04_13125.
  Succinate <=> Succinyl-CoA. ATP + Succinate + CoA <=> ADP + Orthophosphate + Succinyl-CoA (R00405, EC 6.2.1.5). Catalysed by succinyl-CoA synthetase alpha subunit: sucD (ICJ04_13710); succinyl-CoA synthetase beta subunit: sucC (ICJ04_13715).
  Succinate <=> Fumarate. Quinone + Succinate <=> Hydroquinone + Fumarate (R02164, EC 1.3.5.1). Catalysed by succinate dehydrogenase flavoprotein subunit: ICJ04_11355; succinate dehydrogenase iron-sulfur subunit: ICJ04_11350; succinate dehydrogenase cytochrome b subunit: sdhC (ICJ04_11365); succinate dehydrogenase membrane anchor subunit: sdhD (ICJ04_11360).
  Succinate <=> Succinyl-CoA. Succinyl-CoA + Acetate <=> Acetyl-CoA + Succinate (R10343, EC 2.8.3.18). Catalysed by succinyl-CoA:acetate CoA-transferase: ICJ04_01885.
  L-Threonine <=> Glycine. L-Threonine <=> Glycine + Acetaldehyde (R00751, EC 4.1.2.48). Catalysed by threonine aldolase: ICJ04_05685.
  L-Threonine <=> 2-Oxobutanoate. L-Threonine <=> 2-Oxobutanoate + Ammonia (R00996, EC 4.3.1.19). Catalysed by threonine dehydratase: ICJ04_03885, ICJ04_16990.
  Penicillin <=> 6-Aminopenicillanate. Penicillin + H2O <=> Carboxylate + 6-Aminopenicillanate (R02170, EC 3.5.1.11). Catalysed by penicillin G amidase: ICJ04_12505.
  Penicillin <=> Penicilloic acid. Penicillin + H2O <=> Penicilloic acid (R06363, EC 3.5.2.6). Catalysed by beta-lactamase class A: bla (ICJ04_13580).
  Fe-coproporphyrin III <=> Coproporphyrin III. Fe-coproporphyrin III + 2 H+ <=> Coproporphyrin III + Fe2+ (R11329, EC 4.99.1.9). Catalysed by protoporphyrin/coproporphyrin ferrochelatase: hemH.
  Aminofructose 6-phosphate <=> Iminoerythrose 4-phosphate. Aminofructose 6-phosphate + D-Ribose 5-phosphate <=> Iminoerythrose 4-phosphate + Sedoheptulose 7-phosphate (R06590, EC 2.2.1.1). Catalysed by transketolase: tkt.
  AMP <=> ADP. ATP + AMP <=> 2 ADP (R00127, EC 2.7.4.3). Catalysed by adenylate kinase: ICJ04_03980.
  IMP <=> 1-(5'-Phosphoribosyl)-5-formamido-4-imidazolecarboxamide. IMP + H2O <=> 1-(5'-Phosphoribosyl)-5-formamido-4-imidazolecarboxamide (R01127, EC 3.5.4.10). Catalysed by phosphoribosylaminoimidazolecarboxamide formyltransferase / IMP cyclohydrolase: purH (ICJ04_16275).
  IMP <=> Xanthosine 5'-phosphate. IMP + NAD+ + H2O <=> Xanthosine 5'-phosphate + NADH + H+ (R01130, EC 1.1.1.205). Catalysed by IMP dehydrogenase: guaB (ICJ04_10725).
  Xanthosine 5'-phosphate <=> Xanthine. Xanthosine 5'-phosphate + Diphosphate <=> Xanthine + 5-Phospho-alpha-D-ribose 1-diphosphate (R02142, EC 2.4.2.8). Catalysed by hypoxanthine phosphoribosyltransferase: ICJ04_05875.
  Xanthosine 5'-phosphate <=> Xanthosine. Xanthosine 5'-phosphate + H2O <=> Xanthosine + Orthophosphate (R02719, EC 3.1.3.5). Catalysed by 5'-nucleotidase: ICJ04_07605; 5'/3'-nucleotidase: surE (ICJ04_11710).
  L-Asparagine <=> L-Aspartate. L-Asparagine + H2O <=> L-Aspartate + Ammonia (R00485, EC 3.5.1.1). Catalysed by L-asparaginase: ICJ04_15030; L-asparaginase / beta-aspartyl-peptidase: ICJ04_14940.
  L-Asparagine <=> L-Aspartate. ATP + L-Aspartate + L-Glutamine + H2O <=> AMP + Diphosphate + L-Asparagine + L-Glutamate (R00578, EC 6.3.5.4). Catalysed by asparagine synthase (glutamine-hydrolysing): asnB (ICJ04_07440), asnB (ICJ04_12510).
  N-Acetylornithine <=> L-Ornithine. N-Acetylornithine + H2O <=> Acetate + L-Ornithine (R00669, EC 3.5.1.16). Catalysed by acetylornithine deacetylase: ICJ04_06495.
  Ethanol <=> Acetaldehyde. Ethanol + NADP+ <=> Acetaldehyde + NADPH + H+ (R00746, EC 1.1.1.2). Catalysed by alcohol dehydrogenase (NADP+): ICJ04_03610.
  Ethanol <=> Acetaldehyde. Ethanol + NAD+ <=> Acetaldehyde + NADH + H+ (R00754, EC 1.1.1.1). Catalysed by S-(hydroxymethyl)glutathione dehydrogenase / alcohol dehydrogenase: ICJ04_03635.
  5-Phosphoribosylamine <=> 5-Phospho-alpha-D-ribose 1-diphosphate. 5-Phosphoribosylamine + Diphosphate + L-Glutamate <=> L-Glutamine + 5-Phospho-alpha-D-ribose 1-diphosphate + H2O (R01072, EC 2.4.2.14). Catalysed by amidophosphoribosyltransferase: purF (ICJ04_14585).
  L-Leucine <=> 4-Methyl-2-oxopentanoate. L-Leucine + H2O + NAD+ <=> 4-Methyl-2-oxopentanoate + Ammonia + NADH + H+ (R01088, EC 1.4.1.9). Catalysed by leucine dehydrogenase: ICJ04_05945.
  L-Leucine <=> 4-Methyl-2-oxopentanoate. L-Leucine + 2-Oxoglutarate <=> 4-Methyl-2-oxopentanoate + L-Glutamate (R01090, EC 2.6.1.42). Catalysed by branched-chain amino acid aminotransferase: ICJ04_15045.
  Butanoyl-CoA <=> Crotonoyl-CoA. Butanoyl-CoA + NAD+ <=> Crotonoyl-CoA + NADH + H+ (R01171, EC 1.3.1.44). Catalysed by enoyl-[acyl-carrier protein] reductase / trans-2-enoyl-CoA reductase (NAD+): ICJ04_11010.
  alpha-D-Glucose <=> beta-D-Glucose (R01602, EC 5.1.3.3). Catalysed by aldose 1-epimerase: ICJ04_05055.
  beta-D-Glucose <=> beta-D-Glucose 6-phosphate. ATP + beta-D-Glucose <=> ADP + beta-D-Glucose 6-phosphate (R01600, EC 2.7.1.2). Catalysed by glucokinase: ICJ04_03510, ICJ04_08715, ICJ04_11385.
  alpha-D-Glucose <=> alpha-D-Glucose 6-phosphate. ATP + alpha-D-Glucose <=> ADP + alpha-D-Glucose 6-phosphate (R01786, EC 2.7.1.2). Catalysed by glucokinase: ICJ04_03510, ICJ04_08715, ICJ04_11385.
  (S)-3-Hydroxybutanoyl-CoA <=> Acetoacetyl-CoA. (S)-3-Hydroxybutanoyl-CoA + NAD+ <=> Acetoacetyl-CoA + NADH + H+ (R01975, EC 1.1.1.35). Catalysed by 3-hydroxyacyl-CoA dehydrogenase / enoyl-CoA hydratase / 3-hydroxybutyryl-CoA epimerase: ICJ04_05805.
  N-Acetylornithine <=> N-Acetyl-L-glutamate 5-semialdehyde. N-Acetylornithine + 2-Oxoglutarate <=> N-Acetyl-L-glutamate 5-semialdehyde + L-Glutamate (R02283, EC 2.6.1.11). Catalysed by acetylornithine/N-succinyldiaminopimelate aminotransferase: ICJ04_04030.
  Prunasin <=> Mandelonitrile. Prunasin + H2O <=> Mandelonitrile + D-Glucose (R02558, EC 3.2.1.21). Catalysed by beta-glucosidase: ICJ04_01790, ICJ04_08495, ICJ04_09165, ICJ04_09390, ICJ04_09415.
  Tropine <=> Tropinone. Tropine + NADP+ <=> Tropinone + NADPH + H+ (R02832, EC 1.1.1.206). Catalysed by tropinone reductase I: ICJ04_15890.
  Prunasin <=> Amygdalin. Prunasin + D-Glucose <=> Amygdalin + H2O (R02985, EC 3.2.1.21). Catalysed by beta-glucosidase: ICJ04_01790, ICJ04_08495, ICJ04_09165, ICJ04_09390, ICJ04_09415.
  (S)-3-Hydroxybutanoyl-CoA <=> Crotonoyl-CoA. (S)-3-Hydroxybutanoyl-CoA <=> Crotonoyl-CoA + H2O (R03026, EC 4.2.1.150, 4.2.1.17). Catalysed by short-chain-enoyl-CoA hydratase: ICJ04_12340; 3-hydroxyacyl-CoA dehydrogenase / enoyl-CoA hydratase / 3-hydroxybutyryl-CoA epimerase: ICJ04_05805.
  Links (S)-2-Methylbutanoyl-CoA and CoA. (S)-2-Methylbutanoyl-CoA + Enzyme N6-(dihydrolipoyl)lysine <=> CoA + [Dihydrolipoyllysine-residue (2-methylpropanoyl)transferase] S-(2-methylbutanoyl)dihydrolipoyllysine (R03174, EC 2.3.1.168). Catalysed by 2-oxoisovalerate dehydrogenase E2 component (dihydrolipoyl transacylase): ICJ04_16715.
  5-Phosphoribosylamine <=> 5'-Phosphoribosylglycinamide. ATP + 5-Phosphoribosylamine + Glycine <=> ADP + Orthophosphate + 5'-Phosphoribosylglycinamide (R04144, EC 6.3.4.13). Catalysed by phosphoribosylamine---glycine ligase: purD (ICJ04_16285).
  5'-Phosphoribosylglycinamide <=> 5'-Phosphoribosyl-N-formylglycinamide. 10-Formyltetrahydrofolate + 5'-Phosphoribosylglycinamide <=> Tetrahydrofolate + 5'-Phosphoribosyl-N-formylglycinamide (R04325, EC 2.1.2.2). Catalysed by phosphoribosylglycinamide formyltransferase 1: ICJ04_04715.
  5'-Phosphoribosyl-N-formylglycinamide <=> 2-(Formamido)-N1-(5'-phosphoribosyl)acetamidine. ATP + 5'-Phosphoribosyl-N-formylglycinamide + L-Glutamine + H2O <=> ADP + Orthophosphate + 2-(Formamido)-N1-(5'-phosphoribosyl)acetamidine + L-Glutamate (R04463, EC 6.3.5.3). Catalysed by phosphoribosylformylglycinamidine synthase: purL (ICJ04_02730).
  2-(Formamido)-N1-(5'-phosphoribosyl)acetamidine <=> Aminoimidazole ribotide. ATP + 2-(Formamido)-N1-(5'-phosphoribosyl)acetamidine <=> ADP + Orthophosphate + Aminoimidazole ribotide (R04208, EC 6.3.3.1). Catalysed by phosphoribosylformylglycinamidine cyclo-ligase: ICJ04_04730.
  Aminoimidazole ribotide <=> 5-Carboxyamino-1-(5-phospho-D-ribosyl)imidazole. ATP + Aminoimidazole ribotide + HCO3- <=> ADP + Orthophosphate + 5-Carboxyamino-1-(5-phospho-D-ribosyl)imidazole (R07404, EC 6.3.4.18). Catalysed by 5-(carboxyamino)imidazole ribonucleotide synthase: ICJ04_12075.
  5-Carboxyamino-1-(5-phospho-D-ribosyl)imidazole <=> 1-(5-Phospho-D-ribosyl)-5-amino-4-imidazolecarboxylate (R07405, EC 5.4.99.18). Catalysed by 5-(carboxyamino)imidazole ribonucleotide mutase: purE (ICJ04_12080).
  1-(5-Phospho-D-ribosyl)-5-amino-4-imidazolecarboxylate <=> 1-(5'-Phosphoribosyl)-5-amino-4-(N-succinocarboxamide)-imidazole. ATP + 1-(5-Phospho-D-ribosyl)-5-amino-4-imidazolecarboxylate + L-Aspartate <=> ADP + Orthophosphate + 1-(5'-Phosphoribosyl)-5-amino-4-(N-succinocarboxamide)-imidazole (R04591, EC 6.3.2.6). Catalysed by phosphoribosylaminoimidazole-succinocarboxamide synthase: ICJ04_16605.
  1-(5'-Phosphoribosyl)-5-amino-4-(N-succinocarboxamide)-imidazole <=> 1-(5'-Phosphoribosyl)-5-amino-4-imidazolecarboxamide. 1-(5'-Phosphoribosyl)-5-amino-4-(N-succinocarboxamide)-imidazole <=> Fumarate + 1-(5'-Phosphoribosyl)-5-amino-4-imidazolecarboxamide (R04559, EC 4.3.2.2). Catalysed by adenylosuccinate lyase: purB (ICJ04_07485).
  1-(5'-Phosphoribosyl)-5-amino-4-imidazolecarboxamide <=> 1-(5'-Phosphoribosyl)-5-formamido-4-imidazolecarboxamide. 10-Formyltetrahydrofolate + 1-(5'-Phosphoribosyl)-5-amino-4-imidazolecarboxamide <=> Tetrahydrofolate + 1-(5'-Phosphoribosyl)-5-formamido-4-imidazolecarboxamide (R04560, EC 2.1.2.3). Catalysed by phosphoribosylaminoimidazolecarboxamide formyltransferase / IMP cyclohydrolase: purH.
  5'-Phosphoribosylglycinamide <=> 5'-Phosphoribosyl-N-formylglycinamide. Formate + ATP + 5'-Phosphoribosylglycinamide <=> ADP + Orthophosphate + 5'-Phosphoribosyl-N-formylglycinamide (R06974, EC 6.3.1.21). Catalysed by phosphoribosylglycinamide formyltransferase 2: purT (ICJ04_05255).
  (2S,3S)-3-Hydroxy-2-methylbutanoyl-CoA <=> 2-Methylacetoacetyl-CoA. (2S,3S)-3-Hydroxy-2-methylbutanoyl-CoA + NAD+ <=> 2-Methylacetoacetyl-CoA + NADH + H+ (R04203, EC 1.1.1.35). Catalysed by 3-hydroxyacyl-CoA dehydrogenase / enoyl-CoA hydratase / 3-hydroxybutyryl-CoA epimerase: ICJ04_05805.
  (2S,3S)-3-Hydroxy-2-methylbutanoyl-CoA <=> 2-Methylbut-2-enoyl-CoA. (2S,3S)-3-Hydroxy-2-methylbutanoyl-CoA <=> 2-Methylbut-2-enoyl-CoA + H2O (R04204, EC 4.2.1.17). Catalysed by 3-hydroxyacyl-CoA dehydrogenase / enoyl-CoA hydratase / 3-hydroxybutyryl-CoA epimerase: ICJ04_05805.
  2-Octaprenyl-6-methoxy-1,4-benzoquinone <=> 2-Octaprenyl-3-methyl-6-methoxy-1,4-benzoquinone. 2-Octaprenyl-6-methoxy-1,4-benzoquinone + S-Adenosyl-L-methionine <=> 2-Octaprenyl-3-methyl-6-methoxy-1,4-benzoquinone + S-Adenosyl-L-homocysteine (R04990). Catalysed by demethylmenaquinone methyltransferase / 2-methoxy-6-polyprenyl-1,4-benzoquinol methylase: ubiE.
  2-Octaprenyl-3-methyl-5-hydroxy-6-methoxy-1,4-benzoquinone <=> Ubiquinone-8. 2-Octaprenyl-3-methyl-5-hydroxy-6-methoxy-1,4-benzoquinone + S-Adenosyl-L-methionine <=> Ubiquinone-8 + S-Adenosyl-L-homocysteine (R05614, EC 2.1.1.64). Catalysed by 2-polyprenyl-6-hydroxyphenyl methylase / 3-demethylubiquinone-9 3-methyltransferase: ubiG.
  UDP-glucose <=> D-Glucose 1-phosphate. UTP + D-Glucose 1-phosphate <=> Diphosphate + UDP-glucose (R00289, EC 2.7.7.9). Catalysed by UTP--glucose-1-phosphate uridylyltransferase: galU (ICJ04_10795).
  D-Fructose <=> D-Fructose 6-phosphate. ATP + D-Fructose <=> ADP + D-Fructose 6-phosphate (R00760, EC 2.7.1.4). Catalysed by fructokinase: ICJ04_10365.
  Sucrose <=> D-Fructose. Sucrose + H2O <=> D-Fructose + D-Glucose (R00801, EC 3.2.1.20). Catalysed by alpha-glucosidase: ICJ04_04950, ICJ04_04960.
  UDP-glucose <=> alpha,alpha'-Trehalose 6-phosphate. UDP-glucose + alpha-D-Glucose 6-phosphate <=> UDP + alpha,alpha'-Trehalose 6-phosphate (R02737, EC 2.4.1.15). Catalysed by trehalose 6-phosphate synthase: otsA (ICJ04_13665).
  alpha,alpha'-Trehalose 6-phosphate <=> alpha,alpha-Trehalose. alpha,alpha'-Trehalose 6-phosphate + H2O <=> alpha,alpha-Trehalose + Orthophosphate (R02778, EC 3.1.3.12). Catalysed by trehalose 6-phosphate phosphatase: otsB (ICJ04_13655).
  (S)-3-Methyl-2-oxopentanoic acid + Enzyme N6-(lipoyl)lysine <=> [Dihydrolipoyllysine-residue (2-methylpropanoyl)transferase] S-(2-methylbutanoyl)dihydrolipoyllysine + CO2 (R04225, EC 1.2.4.4). Catalysed by 2-oxoisovalerate dehydrogenase E1 component subunit alpha: pdhA (ICJ04_16700); 2-oxoisovalerate dehydrogenase E1 component subunit beta: ICJ04_16705.
  Enzyme N6-(dihydrolipoyl)lysine + NAD+ <=> Enzyme N6-(lipoyl)lysine + NADH + H+ (R07618, EC 1.8.1.4). Catalysed by dihydrolipoyl dehydrogenase: lpdA.

[Other genes on the map]
  ICJ04_10850: carbon-nitrogen hydrolase [K12251; EC 3.5.1.53]

Name of this pathway: Biosynthesis of secondary metabolites - Stenotrophomonas sp. 169
KEGG pathway steq01110

[Modules complete in this genome]
  Valine/isoleucine biosynthesis, pyruvate => valine / 2-oxobutanoate => isoleucine (M00019)
  Shikimate pathway, phosphoenolpyruvate + erythrose-4P => chorismate (M00022)
  Tryptophan biosynthesis, chorismate => tryptophan (M00023)
  Phenylalanine biosynthesis, chorismate => phenylpyruvate => phenylalanine (M00024)
  Riboflavin biosynthesis, plants and bacteria, GTP => riboflavin/FMN/FAD (M00125)
  Histidine biosynthesis, PRPP => histidine (M00026)
  Glyoxylate cycle (M00012)
  Pantothenate biosynthesis, valine/L-aspartate => pantothenate (M00119)
  Threonine biosynthesis, aspartate => homoserine => threonine (M00018)
  Heme biosynthesis, plants and bacteria, glutamate => heme (M00121)
  Leucine biosynthesis, 2-oxoisovalerate => 2-oxoisocaproate (M00432)
  dTDP-L-Rha biosynthesis, Glc-1P => dTDP-L-Rha (M00793)

[Related pathways]
  Glycolysis / Gluconeogenesis; Citrate cycle (TCA cycle); Pentose phosphate pathway; Ascorbate and aldarate metabolism; Ubiquinone and other terpenoid-quinone biosynthesis; Arginine biosynthesis; Purine metabolism; Alanine, aspartate and glutamate metabolism; Glycine, serine and threonine metabolism; Monobactam biosynthesis; Cysteine and methionine metabolism; Valine, leucine and isoleucine degradation; Valine, leucine and isoleucine biosynthesis; Lysine biosynthesis; Penicillin and cephalosporin biosynthesis; Carbapenem biosynthesis; Histidine metabolism; Tryptophan metabolism; Phenylalanine, tyrosine and tryptophan biosynthesis; Novobiocin biosynthesis; Cyanoamino acid metabolism; Starch and sucrose metabolism; Streptomycin biosynthesis; Polyketide sugar unit biosynthesis; Acarbose and validamycin biosynthesis; Glycerophospholipid metabolism; alpha-Linolenic acid metabolism; Glyoxylate and dicarboxylate metabolism; Butanoate metabolism; Riboflavin metabolism; Pantothenate and CoA biosynthesis; Porphyrin metabolism; Terpenoid backbone biosynthesis; Biosynthesis of various plant secondary metabolites
